Cardiolipin Biosynthesis CL(20:3(11Z,14Z,17Z)/18:2(9Z,12Z)/22:5(7Z,10Z,13Z,16Z,19Z)/18:4(6Z,9Z,12Z,15Z)) (SMP0354174)

Organism: Homo sapiens
Category: Metabolite Pathway / Metabolic

Description:
Cardiolipin (CL) is an important component of the inner mitochondrial membrane where it constitutes about 20% of the total lipid composition. It is essential for the optimal function of numerous enzymes that are involved in mitochondrial energy metabolism (Wikipedia). Cardiolipin biosynthesis occurs mainly in the mitochondria, but there also exists an alternative synthesis route for CDP-diacylglycerol that takes place in the endoplasmic reticulum. This second route may supplement this pathway. All membrane-localized enzymes are coloured dark green in the image. First, dihydroxyacetone phosphate (or glycerone phosphate) from glycolysis is used by the cytosolic enzyme glycerol-3-phosphate dehydrogenase [NAD(+)] to synthesize sn-glycerol 3-phosphate. Second, the mitochondrial outer membrane enzyme glycerol-3-phosphate acyltransferase esterifies an acyl-group to the sn-1 position of sn-glycerol 3-phosphate to form 1-acyl-sn-glycerol 3-phosphate (lysophosphatidic acid or LPA). Third, the enzyme 1-acyl-sn-glycerol-3-phosphate acyltransferase converts LPA into phosphatidic acid (PA or 1,2-diacyl-sn-glycerol 3-phosphate) by esterifying an acyl-group to the sn-2 position of the glycerol backbone. PA is then transferred to the inner mitochondrial membrane to continue cardiolipin synthesis. Fourth, magnesium-dependent phosphatidate cytidylyltransferase catalyzes the conversion of PA into CDP-diacylglycerol. Fifth, CDP-diacylglycerol--glycerol-3-phosphate 3-phosphatidyltransferase synthesizes phosphatidylglycerophosphate (PGP). Sixth, phosphatidylglycerophosphatase and protein-tyrosine phosphatase dephosphorylates PGP to form phosphatidylglycerol (PG). Last, cardiolipin synthase catalyzes the synthesis of cardiolipin by transferring a phosphatidyl group from a second CDP-diacylglycerol to PG. It requires a divalent metal cation cofactor.

Reactions among these elements:
1. Dihydroxyacetone phosphate + NADH => Glycerol 3-phosphate + NAD; enzyme: Glycerol-3-phosphate dehydrogenase [NAD(+)], cytoplasmic (GPD1)

Proteins:
Glycerol-3-phosphate dehydrogenase [NAD(+)], cytoplasmic (GPD1, P21695); 1-Acyl-sn-glycerol-3-phosphate acyltransferase epsilon (AGPAT5, Q9NUQ2); Phosphatidate cytidylyltransferase 2 (CDS2, O95674); CDP-diacylglycerol--glycerol-3-phosphate 3-phosphatidyltransferase, mitochondrial (PGS1, Q32NB8); Phosphatidylglycerophosphatase and protein-tyrosine phosphatase 1 (PTPMT1, Q8WUK0); Cardiolipin synthase (CRLS1, Q9UJA2); Glycerol-3-phosphate acyltransferase

Genes in the diagram:
GPAM

Metabolites:
Coenzyme A; Cytidine monophosphate; Cytidine triphosphate; Dihydroxyacetone phosphate; Eicosatrienoyl-CoA; Glycerol 3-phosphate; Hydrogen Ion; Linoleoyl-CoA; NAD; NADH; PG(16:0/16:0); Phosphate; Pyrophosphate; Water

References:
PMID 16678169, PMID 21173190, PMID 22409430, PMID 18238778, PMID 16460752, PMID 24549054, PMID 7772607, PMID 14702039, PMID 17974005